A KEGG organism pathway
Organism: Brevundimonas vitis (Prokaryotes > Bacteria > Alphaproteobacteria > Brevundimonas)
Projected from a reference pathway through KEGG orthologs, so not all of it need apply to this organism.

Reaction sequence 1
1) Sulfate => Adenylyl sulfate. ATP + Sulfate <=> Diphosphate + Adenylyl sulfate (R00529, EC 2.7.7.4). Catalysed by bifunctional enzyme CysN/CysC: cysN (JIP62_06710); sulfate adenylyltransferase subunit 2: cysD (JIP62_06705).
2) Adenylyl sulfate => 3'-Phosphoadenylyl sulfate. ATP + Adenylyl sulfate <=> ADP + 3'-Phosphoadenylyl sulfate (R00509, EC 2.7.1.25). Catalysed by bifunctional enzyme CysN/CysC: cysN.
3) 3'-Phosphoadenylyl sulfate => Sulfite. Thioredoxin + 3'-Phosphoadenylyl sulfate <=> Thioredoxin disulfide + Sulfite + Adenosine 3',5'-bisphosphate (R02021, EC 1.8.4.8). Catalysed by phosphoadenosine phosphosulfate reductase: JIP62_06605.
4) Sulfite => Hydrogen sulfide. Hydrogen sulfide + 3 NADP+ + 3 H2O <=> Sulfite + 3 NADPH + 3 H+ (R00858, EC 1.8.1.2). Catalysed by sulfite reductase (NADPH) flavoprotein alpha-component: JIP62_06855; sulfite reductase (NADPH) hemoprotein beta-component: JIP62_06600.

The pathway described above: Sulfur cycle - Brevundimonas vitis
KEGG pathway bvit01320
Class: Pathway map

Modules complete in this genome
- Cysteine biosynthesis, serine => cysteine (M00021)
- Assimilatory sulfate reduction, sulfate => H2S (M00176)
